One subsystem of Path2Models BMID000000142109, a genome-scale metabolic model of Bordetella pertussis (strain ATCC 9797 / DSM 5571 / NCTC 10739 / 18323): 15 reactions and 8 genes.
The model assigns no subsystems; reactions are grouped by the KEGG pathway of their KEGG reaction, so a group may be only a fragment of its pathway. Arrows are two-way because the pipeline did not curate directions.

1. Pyridoxamine-5'-phosphate:oxygen oxidoreductase (deaminating), EC 1.4.3.5
   H2O + pyridoxamine 5'-phosphate(1-) + dioxygen ⇌ NH4(+) + pyridoxal 5'-phosphate + hydrogen peroxide  (intracellular)
   Genes: BN118_3634
   KEGG R00277

2. Pyridoxamine:oxygen oxidoreductase (deaminating), EC 1.4.3.5
   H2O + dioxygen + pyridoxaminium(1+) ⇌ NH4(+) + hydrogen peroxide + pyridoxal  (intracellular)
   Genes: BN118_3634
   KEGG R01710

3. ATP:pyridoxal 5'-phosphotransferase, EC 2.7.1.35
   H(+) + pyridoxal 5'-phosphate + ADP ⇌ ATP + pyridoxal  (intracellular)
   Genes: BN118_1424
   KEGG R00174

4. Pyridoxine:oxygen oxidoreductase (deaminating), EC 1.1.3.12, 1.4.3.5
   dioxygen + pyridoxine ⇌ hydrogen peroxide + pyridoxal  (intracellular)
   Genes: BN118_3634
   KEGG R01711

5. Pyridoxine:NADP+ 4-oxidoreductase, EC 1.1.1.65
   H(+) + pyridoxal + NADPH ⇌ pyridoxine + NADP(+)  (intracellular)
   Genes: BN118_3634
   KEGG R01708

6. ATP:pyridoxine 5'-phosphotransferase, EC 2.7.1.-, 2.7.1.35
   H(+) + pyridoxine 5'-phosphate(2-) + ADP ⇌ ATP + pyridoxine  (intracellular)
   Genes: BN118_1424
   KEGG R01909

7. pyridoxine-5'-phosphate phosphohydrolase, EC 3.1.3.74
   H2O + pyridoxine 5'-phosphate(2-) ⇌ pyridoxine + phosphate  (intracellular)
   Genes: BN118_1424
   KEGG R01911

8. pyridoxal-5'-phosphate phosphohydrolase, EC 3.1.3.74
   pyridoxal + phosphate ⇌ pyridoxal 5'-phosphate + H2O  (intracellular)
   Genes: BN118_1424
   KEGG R00173

9. Pyridoxine 5-phosphate:oxygen oxidoreductase, EC 1.4.3.5
   dioxygen + pyridoxine 5'-phosphate(2-) ⇌ pyridoxal 5'-phosphate + hydrogen peroxide  (intracellular)
   Genes: BN118_3634
   KEGG R00278

10. ATP:pyridoxal 5'-phosphotransferase, EC 2.7.1.35
   H(+) + pyridoxamine 5'-phosphate(1-) + ADP ⇌ ATP + pyridoxaminium(1+)  (intracellular)
   Genes: BN118_1424
   KEGG R02493

11. pyridoxamine-5'-phosphate phosphohydrolase, EC 3.1.3.74
   H2O + pyridoxamine 5'-phosphate(1-) ⇌ pyridoxaminium(1+) + phosphate  (intracellular)
   Genes: BN118_1424
   KEGG R02494

12. NAD-dependent threonine 4-phosphate dehydrogenase, EC 1.1.1.262
   2 H(+) + NADH(2-) + (2S)-2-amino-3-oxo-4-(phosphonatooxy)butanoate ⇌ 4-(phosphonooxy)-L-threonine + NAD(+)  (intracellular)
   Genes: BN118_0639 or BN118_1674
   KEGG R05681

13. O-Phospho-4-hydroxy-L-threonine phospho-lyase (adding water), EC 4.2.3.1
   H2O + 4-(phosphonooxy)-L-threonine ⇌ 4-hydroxy-L-threonine + phosphate  (intracellular)
   Genes: BN118_0645 or BN118_2634
   KEGG R05086

14. O-Phospho-4-hydroxy-L-threonine:2-oxoglutarate aminotransferase, EC 2.6.1.52
   2-oxoglutarate + 4-(phosphonooxy)-L-threonine ⇌ (R)-3-hydroxy-2-oxo-4-(phosphonatoooxy)butanoate + L-glutamate  (intracellular)
   Genes: BN118_1284
   KEGG R05085

15. pyridoxine 5'-phosphate synthase, EC 2.6.99.2
   H(+) + 2 H2O + pyridoxine 5'-phosphate(2-) + phosphate ⇌ 3-ammonio-2-oxopropyl phosphate(1-) + 1-deoxy-D-xylulose 5-phosphate(2-)  (intracellular)
   Genes: BN118_2051
   KEGG R05838

Subsystem: Vitamin B6 metabolism